AGORA2 Salmonella enterica subsp enterica serovar Bareilly str 06 0784: Lysine metabolism
Organism: Salmonella enterica subsp enterica serovar Bareilly str 06 0784
22 reactions and 26 genes.

1. 2-oxodipate:lipoamide 2-oxidoreductase(decarboxylating and acceptor-succinylating)
   2-oxoadipate(2-) + CoA + NAD+ -> CO2 + glutaryl-CoA(5-) + NADH  (cytosol)
   Genes: WP_000972976.1

2. Lysine biosynthesis AAA pathway 2/AcetylCoA to Lysine
   N2-Acetyl-L-aminoadipyl-delta-phosphate + NADPH -> N2-Acetyl-L-aminoadipate semialdehyde + NADP+ + phosphate  (cytosol)
   Genes: B386_RS0107895 or WP_000799937.1
   MetaNetX MNXR22677

3. N2-(D-1-carboxylethyl)-L-lysine:NADP+ oxidoreductase (L-lysine-forming)
   H2O + Lysopine + NADP+ <-> H+ + L-lysine + NADPH + Pyruvate  (cytosol)
   Genes: B386_RS0102255 or WP_000412193.1

4. Lysine 2,3-aminomutase (EC 5.4.3.2)
   L-lysine <-> (3S)-3,6-Diaminohexanoate  (cytosol)
   Genes: B386_RS0109135
   MetaNetX MNXR3345

5. lysine decarboxylase, EC 4.1.1.18
   H+ + L-lysine -> 1,5-Diaminopentane + CO2  (cytosol)
   Genes: (WP_001278580.1 or WP_000978690.1) or B386_RS0119340 or B386_RS0105500
   MetaNetX MNXR3346

6. Cadaverine aminotranferase
   1,5-Diaminopentane + 2-Oxoglutarate -> L-glutamate + H2O + H+ + Piperideine  (cytosol)

7. 5-aminopentanoate:2-oxoglutarate aminotransferase, EC 2.6.1.48
   5-Aminopentanoate + 2-Oxoglutarate <-> L-glutamate + 5-Oxopentanoate  (cytosol)
   MetaNetX MNXR30727

8. succinyldiaminopimelate transaminase, EC 2.6.1.17
   2-Oxoglutarate + N-Succinyl-LL-2,6-diaminoheptanedioate <-> L-glutamate + N-Succinyl-2-L-amino-6-oxoheptanedioate  (cytosol)
   Genes: 1212554.4.4276_8.peg
   MetaNetX MNXR32377

9. glutarate-semialdehyde:NAD+ oxidoreductase, EC 1.2.1.20
   H2O + NAD+ + 5-Oxopentanoate <-> Glutarate + 2 H+ + NADH  (cytosol)
   MetaNetX MNXR4009

10. glutaryl-CoA synthetase, EC 6.2.1.6
   ATP + CoA + Glutarate -> ADP + glutaryl-CoA(5-) + phosphate  (cytosol)

11. Piperideine dehydrogenase, EC 1.5.1
   2 H2O + NAD+ + Piperideine -> 5-Aminopentanoate + H+ + NADH  (cytosol)

12. Lysine racemase
   L-lysine <-> D-lysine  (cytosol)
   Genes: B386_RS0117175 or B386_RS0118400

13. D-2,6-Diaminohexanoic acid 5,6-aminomutase
   D-lysine <-> 2,5-Diaminohexanoate  (cytosol)
   Genes: WP_000045265.1

14. 4-hydroxy-tetrahydrodipicolinate synthase
   L-Aspartate 4-semialdehyde + Pyruvate <-> 4-hydroxy-tetrahydrodipicolinate + H2O + H+  (cytosol)
   Genes: 1212554.4.2780.peg

15. 4-hydroxy-tetrahydrodipicolinate reductase
   4-hydroxy-tetrahydrodipicolinate + H+ + NADH <-> H2O + NAD+ + 2,3,4,5-Tetrahydrodipicolinate  (cytosol)
   Genes: 1212554.4.1321.peg

16. tetrahydrodipicolinate succinylase, EC 2.3.1.117
   H2O + Succinyl-CoA + 2,3,4,5-Tetrahydrodipicolinate -> CoA + N-Succinyl-2-L-amino-6-oxoheptanedioate  (cytosol)
   Genes: 1212554.4.1149.peg
   MetaNetX MNXR5036

17. N-acetyl-L,L-diaminopimelate deacetylase, EC 3.5.1.47
   H2O + N6-Acetyl-LL-2,6-diaminoheptanedioate <-> LL-2,6-Diaminoheptanedioate + Acetate  (cytosol)
   Genes: 1212554.4.3577_17.peg
   MetaNetX MNXR6536

18. diaminopimelate epimerase, EC 5.1.1.7
   LL-2,6-Diaminoheptanedioate <-> meso-2,6-Diaminoheptanedioate  (cytosol)
   Genes: WP_001160665.1 or B386_RS0117355
   MetaNetX MNXR1432

19. diaminopimelate decarboxylase, EC 4.1.1.20
   meso-2,6-Diaminoheptanedioate + H+ -> CO2 + L-lysine  (cytosol)
   Genes: 1212554.4.2645_21.peg or 1212554.4.3564_22.peg or 1212554.4.3565_22.peg or 1212554.4.3752_21.peg
   MetaNetX MNXR1430

20. HMR 6975, EC 2.1.1.43
   S-Adenosyl-L-methionine + Peptidyl-L-lysine -> Protein N6-Methyl-L-Lysine + S-Adenosyl-L-homocysteine  (cytosol)
   Genes: B386_RS0121560
   Rhea 51739; KEGG R03875

21. S-Adenosyl-L-Methionine:Cytochrome-C-L-Lysine N6-Methyltransferase, EC 2.1.1.43
   Protein N6-Methyl-L-Lysine + S-Adenosyl-L-methionine -> Protein N6,N6-dimethyl-L-lysine + S-Adenosyl-L-homocysteine  (cytosol)
   Genes: B386_RS0121560
   Rhea 54199; KEGG R04866

22. succinyl-diaminopimelate desuccinylase, EC 3.5.1.18
   H2O + N-Succinyl-LL-2,6-diaminoheptanedioate -> LL-2,6-Diaminoheptanedioate + Succinate  (cytosol)
   Genes: 1212554.4.2774.peg
   MetaNetX MNXR4792

Genes: WP_000972976.1, 1212554.4.1321.peg, 1212554.4.2780.peg, B386_RS0107895, WP_000799937.1, B386_RS0102255, WP_000412193.1, WP_000045265.1, 1212554.4.3577_17.peg, 1212554.4.2645_21.peg, 1212554.4.3564_22.peg, 1212554.4.3565_22.peg, 1212554.4.3752_21.peg, WP_001160665.1, B386_RS0117355, B386_RS0121560, B386_RS0109135, WP_001278580.1, WP_000978690.1, B386_RS0119340, B386_RS0105500, B386_RS0117175, B386_RS0118400, 1212554.4.2774.peg, 1212554.4.4276_8.peg, 1212554.4.1149.peg